Propanoate metabolism in Clostridiales bacterium CIM:MAG 131 (metagenomic species pangenome msp_0410)
Subsystem of Gut microbiome atlas model msp_0410, a genome-scale metabolic model of Clostridiales bacterium CIM:MAG 131 (metagenomic species pangenome msp_0410). It holds 8 reactions.
The model file names no subsystems; reactions are grouped by the subsystem or pathway that their identifiers have in BiGG, VMH, KEGG or MetaCyc, so a group may be only a fragment of its pathway.

- NADP + CoA + 3-Oxopropanoate → NADPH + H+ + Malonyl-CoA in the cytosol. 3-Oxopropanoate:NADP+ oxidoreductase (decarboxylating, (EC 1.2.1.18), no gene assigned.
- NADH + H+ + 2-Oxobutyrate → NAD + 2-Hydroxybutyrate in the cytosol. 2-Hydroxybutyrate:NAD+ oxidoreductase (EC 1.1.1.27), no gene assigned.
- Glycerone-phosphate → Phosphate + H+ + 2-Oxopropanal in the cytosol. Glycerone-phosphate phospho-lyase (EC 4.2.3.3), no gene assigned.
- NADH + H+ + L-Lactaldehyde → NAD + 1,2-Propanediol in the cytosol. Propane-1,2-diol:NAD+ oxidoreductase (EC 1.1.1.77), no gene assigned.
- NAD + CoA + 3-Oxo-2-methylpropanoate → NADH + H+ + L-methylmalonyl-CoA in the cytosol. 3-Oxopropanoate:NAD+ oxidoreductase (decarboxylating, (EC 1.2.1.18), no gene assigned.
- CoA + 2-Oxobutyrate → Formate + Propionyl-CoA in the cytosol. Acetyl-CoA:formate C-acetyltransferase (EC 2.3.1.54), no gene assigned.
- Phosphate + H+ + Propionyl-CoA ⇌ CoA + Propionyl phosphate in the cytosol. acetyl-CoA:phosphate acetyltransferase (EC 2.3.1.8), no gene assigned.
- ADP + Propionyl phosphate → ATP + H+ + Propionate in the cytosol. ATP:acetate phosphotransferase (EC 2.7.2.1, 2.7.2.15), no gene assigned.